KBase model GCF_000092905.1: Amino sugar and nucleotide sugar metabolism
Organism: Kyrpidia tusciae DSM 2912
11 reactions and 12 genes.
The model file names no subsystems; reactions are grouped by the subsystem or pathway that their identifiers have in BiGG, VMH, KEGG or MetaCyc, so a group may be only a fragment of its pathway.

- H2O + N-Acetyl-D-glucosamine 6-phosphate ⇌ Acetate + D-Glucosamine phosphate in the cytosol. N-Acetyl-D-glucosamine-6-phosphate amidohydrolase (EC 3.5.1.25), encoded by BTUS_RS02845.
- D-Glucosamine1-phosphate ⇌ D-Glucosamine phosphate in the cytosol. D-Glucosamine 1-phosphate 1,6-phosphomutase (EC 5.4.2.10), encoded by BTUS_RS01025.
- NADP + UDP-MurNAc ⇌ NADPH + H+ + UDP-N-acetylglucosamine enolpyruvate in the cytosol. UDP-N-acetylmuramate:NADP+ oxidoreductase (EC 1.1.1.158, 1.3.1.98), encoded by BTUS_RS09275.
- UDP-N-acetylglucosamine + Phosphoenolpyruvate ⇌ Phosphate + UDP-N-acetylglucosamine enolpyruvate in the cytosol. Phosphoenolpyruvate:UDP-N-acetyl-D-glucosamine 1-carboxyvinyl-transferase (EC 2.5.1.7), encoded by BTUS_RS15990 and BTUS_RS09270.
- H2O + Chitobiose → 2 N-Acetyl-D-glucosamine in the cytosol. chitobiose N-acetylglucosaminohydrolase (EC 3.2.1.52), encoded by BTUS_RS13460.
- Acetyl-CoA + D-Glucosamine1-phosphate → CoA + H+ + N-Acetyl-D-glucosamine1-phosphate in the cytosol. Acetyl-CoA:D-glucosamine-1-phosphate N-acetyltransferase (EC 2.3.1.157), encoded by BTUS_RS00370.
- UTP + N-Acetyl-D-glucosamine1-phosphate ⇌ PPi + UDP-N-acetylglucosamine in the cytosol. UTP:N-acetyl-alpha-D-glucosamine-1-phosphate uridylyltransferase (EC 2.7.7.23), encoded by BTUS_RS00370.
- H2O + UDP-N-acetylglucosamine → UDP + N-Acetyl-D-mannosamine in the cytosol. UDP-N-acetyl-D-glucosamine 2-epimerase (EC 3.2.1.183, 5.1.3.14), encoded by BTUS_RS05450.
- UDP-N-acetylglucosamine ⇌ UDP-N-acetyl-D-galactosamine in the cytosol. UDP-N-acetyl-D-glucosamine 4-epimerase (EC 5.1.3.2, 5.1.3.7), encoded by BTUS_RS05960 and BTUS_RS04430 and BTUS_RS04325.
- UDP-N-acetylglucosamine ⇌ UDP-N-acetyl-D-mannosamine in the cytosol. UDP-N-acetyl-D-glucosamine 2-epimerase (EC 5.1.3.14), encoded by BTUS_RS05450.
- H2O + 2 NAD + UDP-N-acetyl-D-mannosamine ⇌ 2 NADH + 3 H+ + UDP-N-acetyl-D-mannosaminouronate in the cytosol. UDP-N-acetyl-D-mannosamine:NAD+ 1-oxidoreductase (EC 1.1.1.-, 1.1.1.336), encoded by BTUS_RS05965.

Genes: BTUS_RS05450, BTUS_RS05960, BTUS_RS04430, BTUS_RS04325, BTUS_RS02845, BTUS_RS05965, BTUS_RS09275, BTUS_RS15990, BTUS_RS09270, BTUS_RS13460, BTUS_RS00370, BTUS_RS01025